A KEGG organism pathway
Organism: Ligilactobacillus faecis (Prokaryotes > Bacteria > Bacilli > Ligilactobacillus)
Projected from a reference pathway through KEGG orthologs, so not all of it need apply to this organism.

[Reactions]
  2-Hydroxymuconate <=> gamma-Oxalocrotonate (R03966, EC 5.3.2.6). Catalysed by 4-oxalocrotonate tautomerase: QFX10_09695.
  Acetaldehyde => Acetyl-CoA. Acetaldehyde + CoA + NAD+ <=> Acetyl-CoA + NADH + H+ (R00228, EC 1.2.1.10). Catalysed by acetaldehyde dehydrogenase / alcohol dehydrogenase: adhE (QFX10_02430).
  2-Hydroxy-5-methyl-cis,cis-muconate <=> 2-Oxo-5-methyl-cis-muconate (R05389, EC 5.3.2.6). Catalysed by 4-oxalocrotonate tautomerase: QFX10_09695.
  2-Carboxy-2,5-dihydro-5-oxofuran-2-acetate => 2-Oxo-2,3-dihydrofuran-5-acetate. 2-Carboxy-2,5-dihydro-5-oxofuran-2-acetate <=> 2-Oxo-2,3-dihydrofuran-5-acetate + CO2 (R03470, EC 4.1.1.44). Catalysed by 4-carboxymuconolactone decarboxylase: QFX10_03245.
  1-Hydroxymethylnaphthalene => 1-Naphthaldehyde. 1-Hydroxymethylnaphthalene + NAD+ <=> 1-Naphthaldehyde + NADH + H+ (R06917, EC 1.1.1.1). Catalysed by acetaldehyde dehydrogenase / alcohol dehydrogenase: adhE.
  (2-Naphthyl)methanol => 2-Naphthaldehyde. (2-Naphthyl)methanol + NAD+ <=> 2-Naphthaldehyde + NADH + H+ (R06927, EC 1.1.1.1). Catalysed by acetaldehyde dehydrogenase / alcohol dehydrogenase: adhE.

Name of this pathway: Degradation of aromatic compounds - Ligilactobacillus faecis
KEGG pathway lfd01220
Class: Pathway map
